adenine and adenosine salvage II in an organism or community that the file does not name
Subsystem of L_lactis_3A (DriesClose/Validation-PaRMMoSaHN), a genome-scale metabolic model of an organism or community that the file does not name. It holds 6 reactions and 5 genes.

1. Adenosine ribohydrolase (rxn00927_c0), EC 3.2.2.1
   H2O + Adenosine -> Adenine + D-Ribose  (cytosol)
   Genes: EABAIN_06730
   KEGG R01245; MetaNetX MNXR95459

2. AMP:diphosphate phospho-D-ribosyltransferase (rxn00139_c0), EC 2.4.2.7
   PRPP + Adenine -> PPi + H+ + AMP  (cytosol)
   Genes: EABAIN_00100 or EABAIN_03250 or EABAIN_07840
   KEGG R00190; MetaNetX MNXR95482

3. Adenosine ribohydrolase (rxn15162_c0), EC 3.2.2.1
   H2O + Adenosine <-> Adenine + beta-D-Ribofuranose  (cytosol)
   Genes: EABAIN_06730

4. GMP:diphosphate 5-phospho-alpha-D-ribosyltransferase (rxn00915_c0), EC 2.4.2.7
   PRPP + Guanine -> PPi + H+ + GMP  (cytosol)
   Genes: EABAIN_00100 or EABAIN_03250 or EABAIN_06105 or EABAIN_07840
   KEGG R01229; MetaNetX MNXR100409

5. 1-(5'-Phosphoribosyl)-5-amino-4-imidazolecarboxamide:pyrophosphate phosphoribosyltransferase (rxn03039_c0), EC 2.4.2.7
   PRPP + 5-Amino-4-imidazolecarboxyamide -> PPi + H+ + AICAR  (cytosol)
   Genes: EABAIN_03250
   KEGG R04378; MetaNetX MNXR95483

6. adenine phosphoribosyltransferase (rxn12778_c0), EC 2.4.2.7
   PPi + H+ + AICAR <-> PRPP + C04051  (cytosol)
   Genes: EABAIN_03250
   KEGG R04378; MetaNetX MNXR95483